Cardiolipin Biosynthesis CL(i-12:0/i-12:0/a-13:0/14:0) (SMP0376012)

Organism: Homo sapiens
Category: Metabolite Pathway / Metabolic

Summary:
Cardiolipin (CL) is an important component of the inner mitochondrial membrane where it constitutes about 20% of the total lipid composition. It is essential for the optimal function of numerous enzymes that are involved in mitochondrial energy metabolism (Wikipedia). Cardiolipin biosynthesis occurs mainly in the mitochondria, but there also exists an alternative synthesis route for CDP-diacylglycerol that takes place in the endoplasmic reticulum. This second route may supplement this pathway. All membrane-localized enzymes are coloured dark green in the image. First, dihydroxyacetone phosphate (or glycerone phosphate) from glycolysis is used by the cytosolic enzyme glycerol-3-phosphate dehydrogenase [NAD(+)] to synthesize sn-glycerol 3-phosphate. Second, the mitochondrial outer membrane enzyme glycerol-3-phosphate acyltransferase esterifies an acyl-group to the sn-1 position of sn-glycerol 3-phosphate to form 1-acyl-sn-glycerol 3-phosphate (lysophosphatidic acid or LPA). Third, the enzyme 1-acyl-sn-glycerol-3-phosphate acyltransferase converts LPA into phosphatidic acid (PA or 1,2-diacyl-sn-glycerol 3-phosphate) by esterifying an acyl-group to the sn-2 position of the glycerol backbone. PA is then transferred to the inner mitochondrial membrane to continue cardiolipin synthesis. Fourth, magnesium-dependent phosphatidate cytidylyltransferase catalyzes the conversion of PA into CDP-diacylglycerol. Fifth, CDP-diacylglycerol--glycerol-3-phosphate 3-phosphatidyltransferase synthesizes phosphatidylglycerophosphate (PGP). Sixth, phosphatidylglycerophosphatase and protein-tyrosine phosphatase dephosphorylates PGP to form phosphatidylglycerol (PG). Last, cardiolipin synthase catalyzes the synthesis of cardiolipin by transferring a phosphatidyl group from a second CDP-diacylglycerol to PG. It requires a divalent metal cation cofactor.

Proteins:
Glycerol-3-phosphate dehydrogenase [NAD(+)], cytoplasmic (GPD1, P21695); 1-Acyl-sn-glycerol-3-phosphate acyltransferase epsilon (AGPAT5, Q9NUQ2); Phosphatidate cytidylyltransferase 2 (CDS2, O95674); CDP-diacylglycerol--glycerol-3-phosphate 3-phosphatidyltransferase, mitochondrial (PGS1, Q32NB8); Phosphatidylglycerophosphatase and protein-tyrosine phosphatase 1 (PTPMT1, Q8WUK0); Cardiolipin synthase (CRLS1, Q9UJA2); Glycerol-3-phosphate acyltransferase

Genes in the diagram:
GPAM

Metabolites:
CDP-DG(i-12:0/i-12:0); Coenzyme A; Cytidine monophosphate; Cytidine triphosphate; Dihydroxyacetone phosphate; Glycerol 3-phosphate; Hydrogen Ion; Isododecanoyl-CoA; LysoPA(i-12:0/0:0); NAD; NADH; PA(i-12:0/i-12:0); PG(16:0/16:0); PGP(i-12:0/i-12:0); Phosphate; Pyrophosphate; Water

Reactions among these elements:
1. Dihydroxyacetone phosphate + NADH => Glycerol 3-phosphate + NAD; enzyme: Glycerol-3-phosphate dehydrogenase [NAD(+)], cytoplasmic (GPD1)
2. Isododecanoyl-CoA + Glycerol 3-phosphate => Coenzyme A + LysoPA(i-12:0/0:0); enzyme: Glycerol-3-phosphate acyltransferase (GPAM)
3. LysoPA(i-12:0/0:0) + Isododecanoyl-CoA => PA(i-12:0/i-12:0) + Coenzyme A; enzyme: 1-Acyl-sn-glycerol-3-phosphate acyltransferase epsilon (AGPAT5)
4. Cytidine triphosphate + PA(i-12:0/i-12:0) => Pyrophosphate + CDP-DG(i-12:0/i-12:0); enzyme: Phosphatidate cytidylyltransferase 2 (CDS2)
5. CDP-DG(i-12:0/i-12:0) + Glycerol 3-phosphate => PGP(i-12:0/i-12:0) + Cytidine monophosphate; enzyme: CDP-diacylglycerol--glycerol-3-phosphate 3-phosphatidyltransferase, mitochondrial (PGS1)

References:
PMID 16678169, PMID 21173190, PMID 22409430, PMID 16460752, PMID 24549054, PMID 7772607, PMID 14702039, PMID 17974005